1752-0509-4-140-s5 (pvilaca/metabolicmodels): Salvage Pathway
Organism: Mus musculus
3 reactions and 2 genes.

reaction | equation | compartment | EC | gene rule | PMID
Adenine phosphoribosyltransferase | Adenine + 5-Phospho-alpha-D-ribose 1-diphosphate → AMP C10H12N5O7P + Diphosphate | cytosol | 2.4.2.7, 2.4.2.8 | Aprt | -
Guanine phosphoribosyltransferase | Guanine + 5-Phospho-alpha-D-ribose 1-diphosphate → GMP C10H12N5O8P + Diphosphate | cytosol | 2.4.2.22, 2.4.2.7, 2.4.2.8 | Hprt1 | -
Hypoxanthine phosphoribosyltransferase (Hypoxanthine) | Hypoxanthine + 5-Phospho-alpha-D-ribose 1-diphosphate → IMP C10H11N4O8P + Diphosphate | cytosol | 2.4.2.8 | Hprt1 | -

Genes: Aprt, Hprt1